KBase model GCF_002214645.1: Peptidoglycan biosynthesis
Organism: Diaphorobacter nitroreducens
7 reactions and 4 genes.
The model file names no subsystems; reactions are grouped by the subsystem or pathway that their identifiers have in BiGG, VMH, KEGG or MetaCyc, so a group may be only a fragment of its pathway.

1. Undecaprenyl-diphosphate phosphohydrolase, EC 3.6.1.27
   H2O + Bactoprenyl diphosphate → Phosphate + 2 H+ + Undecaprenylphosphate  (cytosol)
   Genes: BA022_RS09675
   KEGG R05627

2. UDPMurAc(oyl-L-Ala-D-gamma-Glu-L-Lys-D-Ala-D-Ala):undecaprenyl-phosphate phospho-N-acetylmuramoyl-pentapeptide-transferase, EC 2.7.8.13
   Undecaprenylphosphate + UDPMurAc(oyl-L-Ala-D-gamma-Glu-L-Lys-D-Ala-D-Ala) ⇌ UMP + MurAc(oyl-L-Ala-D-gamma-Glu-L-Lys-D-Ala-D-Ala)-diphospho- undecaprenol  (cytosol)
   Genes: mraY [BA022_RS17870]
   KEGG R05629

3. UDP-N-acetylmuramoyl-L-alanyl-gamma-D-glutamyl-meso-2,6-diaminopimeloyl-D-alanyl-D-alanine:undecaprenyl-phosphate phospho-N-acetylmuramoyl-pentapeptide-transferase, EC 2.7.8.13
   Undecaprenylphosphate + UDP-N-acetylmuramoyl-L-alanyl-D-glutamyl-6-carboxy-L-lysyl-D-alanyl- D-alanine ⇌ UMP + Undecaprenyl-diphospho-N-acetylmuramoyl-L-alanyl-D-glutamyl-meso-2-6-diaminopimeloyl-D-alanyl-D-alanine  (cytosol)
   Genes: mraY [BA022_RS17870]
   KEGG R05630

4. UDP-N-acetyl-D-glucosamine:undecaprenyl-diphospho-N-acetylmuramoyl-L-alanyl-gamma-D-glutamyl-meso-2,6-diaminopimeloyl-D-alanyl-D-alanine 4-beta-N-acetylglucosaminlytransferase, EC 2.4.1.227
   UDP-N-acetylglucosamine + Undecaprenyl-diphospho-N-acetylmuramoyl-L-alanyl-D-glutamyl-meso-2-6-diaminopimeloyl-D-alanyl-D-alanine ⇌ UDP + Undecaprenyl-diphospho-N-acetylmuramoyl--N-acetylglucosamine-L-ala-D-glu-meso-2-6-diaminopimeloyl-D-ala-D-ala  (cytosol)
   Genes: murG [BA022_RS17885]
   KEGG R05032

5. Undecaprenyl-diphospho-N-acetylmuramoyl-(N-acetylglucosamine)-, EC 6.3.1.2
   ATP + NH3 + Undecaprenyl-diphospho-N-acetylmuramoyl--N-acetylglucosamine-L-ala-D-glu-meso-2-6-diaminopimeloyl-D-ala-D-ala → ADP + Phosphate + H+ + Undecaprenyl-diphospho-N-acetylmuramoyl-(N-acetylglucosamine)-L-alanyl-D-glutaminyl-meso-2,6-diaminopimeloyl-D-alanyl-D-alanine  (cytosol)
   Genes: glnA [BA022_RS09420]

6. UDP-N-acetyl-D-glucosamine:N-acetyl-alpha-D-muramyl(oyl-L-Ala-gamma-D-Glu-L-Lys-D-Ala-D-Ala)-diphosphoundecaprenol 4-beta-N-acetylglucosaminlytransferase, EC 2.4.1.227
   UDP-N-acetylglucosamine + MurAc(oyl-L-Ala-D-gamma-Glu-L-Lys-D-Ala-D-Ala)-diphospho- undecaprenol ⇌ UDP + Undecaprenyl-diphospho-N-acetylmuramoyl-(N-acetylglucosamine)-L-alanyl-gamma-D-glutamyl-L-lysyl-D-alanyl-D-alanine  (cytosol)
   Genes: murG [BA022_RS17885]
   KEGG R05662

7. Undecaprenyl-diphospho-N-acetylmuramoyl-(N-acetylglucosamine)-L-alanyl-gamma-D-glutamyl-L-lysyl-D-alanyl-D-alanine:ammonia ligase (ADP-forming), EC 6.3.5.-
   ATP + NH3 + Undecaprenyl-diphospho-N-acetylmuramoyl-(N-acetylglucosamine)-L-alanyl-gamma-D-glutamyl-L-lysyl-D-alanyl-D-alanine → ADP + Phosphate + H+ + Undecaprenyl-diphospho-N-acetylmuramoyl-(N-acetylglucosamine)-L-alanyl-D-isoglutaminyl-L-lysyl-D-alanyl-D-alanine  (cytosol)
   Genes: glnA [BA022_RS09420]
   KEGG R05030

Genes: murG, mraY, glnA, BA022_RS09675